AGORA2 Salmonella enterica subsp enterica serovar Choleraesuis str: Valine, leucine, and isoleucine metabolism
Organism: Salmonella enterica subsp enterica serovar Choleraesuis str
34 reactions and 41 genes.

reaction | equation | compartment | EC | gene rule | PMID
ACOADH2: acyl-CoA dehydrogenase (Isobutiryl-CoA) | 2 isobutyryl-CoA(4-) + O2 → 2 2-Methylprop-2-enoyl-CoA + 2 H2O | cytosol | 1.3.8.1 | SEEC0708_RS17790 | -
IBCOAMPO: 2-Methylpropanoyl-coa[c]:(acceptor) 2,3-oxidoreductase | FAD + isobutyryl-CoA(4-) ⇌ 2-Methylprop-2-enoyl-CoA + FADH2 | cytosol | 1.3.8.1, 1.3.8.7, 1.3.99.12 | SEEC0708_RS14845 | -
ALAM: (2S)-alpha-Leucine 2,3-aminomutase | L-leucine ⇌ (3R)-beta-Leucine | cytosol | - | SEEC0708_RS07690 | -
DHAD1: dihydroxy-acid dehydratase (2,3-dihydroxy-3-methylbutanoate) | (R)-2,3-Dihydroxy-3-methylbutanoate → 3-methyl-2-oxobutanoate + H2O | cytosol | 4.2.1.9 | 321314.9.4015.peg or 321314.9.4016.peg or 321314.9.4402.peg | -
3MOBS: 3-methyl-2-oxobutanoate synthase | 3-Carboxy-3-hydroxy-4-methylpentanoate + CoA + H+ ⇌ 3-methyl-2-oxobutanoate + Acetyl-CoA + H2O | cytosol | 2.3.3.13, 4.1.3.12 | 321314.9.355.peg | -
VALTA: Valine Transaminase | 2-Oxoglutarate + L-valine ⇌ 3-methyl-2-oxobutanoate + L-glutamate | cytosol | 2.6.1.42, 2.6.1.6 | 321314.9.4401_18.peg | -
ILETA: Isoleucine Transaminase | 2-Oxoglutarate + L-isoleucine ⇌ 3-methyl-2-oxopentanoate + L-glutamate | cytosol | 2.6.1.42 | 321314.9.4401_18.peg | -
OIVD3: 2-oxoisovalerate dehydrogenase (acylating; 3-methyl-2-oxopentanoate) | 3-methyl-2-oxopentanoate + CoA + NAD+ → 2-methylbutanoyl-CoA(4-) + CO2 + NADH | cytosol | 1.2.1.25 | - | -
2MECOAOX: (S)-2-methylbutanoyl-coa[c]:acceptor 2,3-oxidoreductase | 2-methylbutanoyl-CoA(4-) + FAD ⇌ 2-methylcrotonoyl-CoA(4-) + FADH2 | cytosol | 1.3.8.1, 1.3.8.7, 1.3.99.12 | SEEC0708_RS14845 | -
ACOAD20: (S)-2-methylbutanoyl-CoA:oxygen 2,3-oxidoreductase | 2 2-methylbutanoyl-CoA(4-) + O2 → 2 2-methylcrotonoyl-CoA(4-) + 2 H2O | cytosol | 1.3.8.1 | SEEC0708_RS17790 | -
LEUTA: Leucine Transaminase | 2-Oxoglutarate + L-leucine ⇌ 4-methyl-2-oxopentanoate + L-glutamate | cytosol | 2.6.1.42, 2.6.1.6, 2.6.1.67 | 321314.9.4401_18.peg | -
OIVD1r: 2-oxoisovalerate dehydrogenase (acylating; 4-methyl-2-oxopentaoate) | 4-methyl-2-oxopentanoate + CoA + NAD+ ⇌ CO2 + Isovaleryl-CoA + NADH | cytosol | 1.2.1.25 | - | -
HIBD: 3 hydroxyisobutyrate dehydrogenase | 3-hydroxy-2-methylpropanoate + NAD+ → 2-methyl-3-oxopropanoate + H+ + NADH | cytosol | 1.1.1.31 | WP_023237342.1 or (SEEC0708_RS22735 or SEEC0708_RS07290) or WP_023237342.1 | -
MMSAD1: methylmalonate-semialdehyde dehydrogenase | 2-methyl-3-oxopropanoate + CoA + NAD+ → CO2 + NADH + Propanoyl-CoA | cytosol | 1.2.1.27 | SEEC0708_RS20315 | -
IPMD2: (2R,3S)-3-methylmalate:NAD+ oxidoreductase | D-erythro-3-Methylmalate + NAD+ → 2-Oxobutanoate + CO2 + NADH | cytosol | - | 321314.9.354.peg | -
ACHBPL: (S)-2-Aceto-2-hydroxybutanoate pyruvate-lyase (carboxylating) | 2-Oxobutanoate + Hydroxy ethyl Thiamin diphosphate ⇌ (S)-2-Aceto-2-hydroxybutanoate + Thiamine diphosphate | cytosol | 2.2.1.6 | 321314.9.358_6.peg or 321314.9.359_7.peg or 321314.9.4294_7.peg or 321314.9.4295_6.peg or 321314.9.4398_6.peg or 321314.9.4399_6.peg or 321314.9.4400_7.peg | -
2AHBUTI: (S)-2-Aceto-2-hydroxybutanoate isomerase | (S)-2-Aceto-2-hydroxybutanoate ⇌ (R)-3-Hydroxy-3-methyl-2-oxopentanoate | cytosol | 1.1.1.86, 5.4.99.3 | (WP_023236978.1 or SEEC0708_RS23085) or (WP_023236978.1 or SEEC0708_RS23085) | -
23DHMPO: (R)-2,3-Dihydroxy-3-methylpentanoate:NADP+ oxidoreductase | (R)-2,3-Dihydroxy-3-methylpentanoate + NADP+ ⇌ (R)-3-Hydroxy-3-methyl-2-oxopentanoate + H+ + NADPH | cytosol | 1.1.1.86 | (SEEC0708_RS23085 or WP_023236978.1) or (WP_023236978.1 or SEEC0708_RS23085) | -
KARA2: ketol-acid reductoisomerase (2-Acetolactate) | (S)-2-Aceto-2-hydroxybutanoate + H+ + NADPH ⇌ (R)-2,3-Dihydroxy-3-methylpentanoate + NADP+ | cytosol | 1.1.1.86 | 321314.9.4407.peg | -
DHAD2: Dihydroxy-acid dehydratase (2,3-dihydroxy-3-methylpentanoate) | (R)-2,3-Dihydroxy-3-methylpentanoate → 3-methyl-2-oxopentanoate + H2O | cytosol | 4.2.1.9 | 321314.9.4015.peg or 321314.9.4016.peg or 321314.9.4402.peg | -
ACLS_a: pyruvatethiamin diphosphate acetaldehydetransferase | H+ + Pyruvate + Thiamine diphosphate → CO2 + Hydroxy ethyl Thiamin diphosphate | cytosol | 2.2.1.6 | SEEC0708_RS06910 or ((SEEC0708_RS18880 or SEEC0708_RS23120 or SEEC0708_RS00220 or WP_001563086.1) and (SEEC0708_RS00215 or SEEC0708_RS18885 or SEEC0708_RS23125)) or SEEC0708_RS18695 or SEEC0708_RS06910 | -
ACLS_b: 2-Acetolactate pyruvate-lyase (carboxylating) | (S)-2-Acetolactate + Thiamine diphosphate ⇌ Hydroxy ethyl Thiamin diphosphate + Pyruvate | cytosol | 2.2.1.6 | 321314.9.358_6.peg or 321314.9.359_7.peg or 321314.9.4294_7.peg or 321314.9.4295_6.peg or 321314.9.4398_6.peg or 321314.9.4399_6.peg or 321314.9.4400_7.peg | -
LPAMS: Lipoamide synthase | S-Acetyldihydrolipoamide + Thiamine diphosphate → Hydroxy ethyl Thiamin diphosphate + lipoamide | cytosol | 1.2.4.1 | SEEC0708_RS18695 | -
IPMDr: 3-isopropylmalate dehydrogenase (EC 1.1.1.85) | 3-Carboxy-2-hydroxy-4-methylpentanoate + NAD+ ⇌ 3-Carboxy-4-methyl-2-oxopentanoate + H+ + NADH | cytosol | 1.1.1.85 | 321314.9.354.peg | -
OMCDC: 2-Oxo-4-methyl-3-carboxypentanoate decarboxylation | 3-Carboxy-4-methyl-2-oxopentanoate + H+ → 4-methyl-2-oxopentanoate + CO2 | cytosol | 1.1.1.85 | - | -
IPPMIa: 3-isopropylmalate dehydratase | 3-Carboxy-2-hydroxy-4-methylpentanoate ⇌ 2-Isopropylmaleate + H2O | cytosol | 4.2.1.33 | 321314.9.352_16.peg or 321314.9.353_15.peg or 321314.9.639_15.peg or 321314.9.640_16.peg | -
IPPMIb: 2-isopropylmalate hydratase | 2-Isopropylmaleate + H2O ⇌ 3-Carboxy-3-hydroxy-4-methylpentanoate | cytosol | 4.2.1.33 | 321314.9.352_16.peg or 321314.9.353_15.peg or 321314.9.639_15.peg or 321314.9.640_16.peg | -
KARA1: ketol-acid reductoisomerase (2,3-dihydroxy-3-methylbutanoate) | (R)-2,3-Dihydroxy-3-methylbutanoate + NADP+ ⇌ (S)-2-Acetolactate + H+ + NADPH | cytosol | 1.1.1.86 | 321314.9.4407.peg | -
ALACI: (S)-2-Acetolactate isomerase | (S)-2-Acetolactate ⇌ 2-Oxo-3-hydroxyisovalerate | cytosol | 5.4.99.3, 1.1.1.86 | 321314.9.4407.peg | -
KARA3: ketol-acid reductoisomerase (2,3-dihydroxy-3-methylbutanoate) | (R)-2,3-Dihydroxy-3-methylbutanoate + NADP+ ⇌ 2-Oxo-3-hydroxyisovalerate + H+ + NADPH | cytosol | 1.1.1.86 | 321314.9.4407.peg | -
MACCOAT: 2-Methylacetyl-CoA thiolase | 2-methylacetoacetyl-CoA(4-) + CoA → Acetyl-CoA + Propanoyl-CoA | cytosol | 2.3.1.16 | WP_001248128.1 or SEEC0708_RS22740 or SEEC0708_RS07285 or WP_000438778.1 | -
MMCOAHL: (2R,3S)-2-methylmalyl-CoA hydro-lyase (2-methylfumaryl-CoA-forming) | L-erythro-3-Methylmalyl-CoA ⇌ H2O + H+ + Mesaconyl-CoA | cytosol | - | SEEC0708_RS07290 or SEEC0708_RS22735 | -
MMSAD2: methylmalonate-semialdehyde dehydrogenase (propanol) | CoA + NAD+ + Propanal → H+ + NADH + Propanoyl-CoA | cytosol | 1.2.1.27 | SEEC0708_RS08895 | -
MMSAD3: methylmalonate-semialdehyde dehydrogenase (malonic semialdehyde) | CoA + 3-oxopropanoate + NAD+ → Acetyl-CoA + CO2 + NADH | cytosol | 1.2.1.27 | SEEC0708_RS20315 | -